One subsystem of filtered-Reactions.tbl (DriesClose/Validation-PaRMMoSaHN), a genome-scale metabolic model of an organism or community that the file does not name: 21 reactions and 8 genes.

reaction | equation | compartment | EC | gene rule | PMID
2-phospho-D-glycerate hydro-lyase (phosphoenolpyruvate-forming) | 2-Phospho-D-glycerate ⇌ H2O + Phosphoenolpyruvate | cytosol | 4.2.1.11 | OCPOBL_03835 | -
ATP:pyruvate 2-O-phosphotransferase | H+ + ADP + Phosphoenolpyruvate → Pyruvate + ATP | cytosol | 2.7.1.40 | OCPOBL_28815 | -
ATP:pyruvate,water phosphotransferase | Pyruvate + H2O + ATP → 3 H+ + Phosphate + AMP + Phosphoenolpyruvate | cytosol | 2.7.9.2 | - | -
GTP:pyruvate 2-O-phosphotransferase | H+ + Phosphoenolpyruvate + GDP → Pyruvate + GTP | cytosol | 2.7.1.40 | OCPOBL_28815 | -
CTP:pyruvate 2-O-phosphotransferase | H+ + Phosphoenolpyruvate + CDP → Pyruvate + CTP | cytosol | 2.7.1.40 | OCPOBL_28815 | -
UTP:pyruvate 2-O-phosphotransferase | H+ + UDP + Phosphoenolpyruvate → Pyruvate + UTP | cytosol | 2.7.1.40 | OCPOBL_28815 | -
ITP:pyruvate 2-O-phosphotransferase | H+ + Phosphoenolpyruvate + IDP → Pyruvate + ITP | cytosol | 2.7.1.40 | OCPOBL_28815 | -
dATP:pyruvate 2-O-phosphotransferase | H+ + Phosphoenolpyruvate + dADP → Pyruvate + dATP | cytosol | 2.7.1.40 | OCPOBL_28815 | -
dGTP:pyruvate 2-O-phosphotransferase | H+ + Phosphoenolpyruvate + dGDP → Pyruvate + dGTP | cytosol | 2.7.1.40 | OCPOBL_28815 | -
NTP:pyruvate O2-phosphotransferase | H+ + Phosphoenolpyruvate + NDP → Pyruvate + NTP | cytosol | 2.7.1.40 | OCPOBL_28815 | -
D-glucose-6-phosphate aldose-ketose-isomerase | D-glucose-6-phosphate ⇌ D-fructose-6-phosphate | cytosol | 5.3.1.9 | OCPOBL_16605 or OCPOBL_20340 | -
beta-D-Glucose 6-phosphate ketol-isomerase | beta-D-Glucose 6-phosphate ⇌ D-fructose-6-phosphate | cytosol | 5.3.1.9 | OCPOBL_16605 or OCPOBL_20340 | -
D-fructose-1,6-bisphosphate D-glyceraldehyde-3-phosphate-lyase (glycerone-phosphate-forming) | D-fructose-1,6-bisphosphate ⇌ Glycerone-phosphate + Glyceraldehyde3-phosphate | cytosol | 4.1.2.13, 4.1.2.7 | OCPOBL_11125 | -
D-glyceraldehyde-3-phosphate aldose-ketose-isomerase | Glyceraldehyde3-phosphate ⇌ Glycerone-phosphate | cytosol | 5.3.1.1 | OCPOBL_03765 | -
Sedoheptulose 1,7-bisphosphate D-glyceraldehyde-3-phosphate-lyase | Sedoheptulose 1,7-bisphosphate ⇌ Glycerone-phosphate + D-Erythrose4-phosphate | cytosol | 4.1.2.13, 4.1.2.7 | OCPOBL_11125 | -
D-Fructose 1-phosphate D-glyceraldehyde-3-phosphate-lyase | D-fructose-1-phosphate ⇌ Glycerone-phosphate + D-Glyceraldehyde | cytosol | 4.1.2.13, 4.1.2.7 | OCPOBL_11125 | -
beta-D-fructose-1,6-bisphosphate D-glyceraldehyde-3-phosphate-lyase (glycerone-phosphate-forming) | 1,6-di-O-phosphonato-beta-D-fructofuranose ⇌ Glycerone-phosphate + Glyceraldehyde3-phosphate | cytosol | 4.1.2.13, 4.1.2.7 | OCPOBL_11125 | -
2-Phospho-D-glycerate 2,3-phosphomutase | 2-Phospho-D-glycerate ⇌ 3-Phosphoglycerate | cytosol | 5.4.2.12 | OCPOBL_03795 or OCPOBL_15555 | -
alpha-D-Glucose 6-phosphate ketol-isomerase | D-glucose-6-phosphate ⇌ beta-D-Glucose 6-phosphate | cytosol | 5.3.1.9 | OCPOBL_16605 or OCPOBL_20340 | -
3-Phospho-D-erythronate hydro-lyase | 3-Phospho-D-erythronate ⇌ H2O + Phosphoenol-4-deoxy-3-tetrulosonate | cytosol | 4.2.1.11 | OCPOBL_03835 | -
alpha-D-Glucose 6-phosphate ketol-isomerase | 6-O-phosphonato-alpha-D-glucopyranose ⇌ 6-O-phosphonato-beta-D-fructofuranose | cytosol | 5.3.1.9 | OCPOBL_16605 or OCPOBL_20340 | -

Genes: OCPOBL_28815, OCPOBL_03835, OCPOBL_16605, OCPOBL_20340, OCPOBL_03765, OCPOBL_11125, OCPOBL_03795, OCPOBL_15555

Subsystem: glycolysis V (Pyrococcus)